purine nucleobases degradation II (anaerobic) in an organism or community that the file does not name
Subsystem of UTI89 (AuReMe/MeneVal), a genome-scale metabolic model of an organism or community that the file does not name. It holds 16 reactions and 28 genes.

- ATP + acetate <=> ADP + acetyl phosphate in the cytosol. acetate kinase, encoded by (UTI89_C2579) or (UTI89_C3550) or (UTI89_C2052).
- phosphate + acetyl-CoA <=> acetyl phosphate + CoA in the cytosol. phosphate acetyltransferase, encoded by (UTI89_C2787) or (UTI89_C2782) or (UTI89_C2581).
- H+ + H2O + guanine => ammonium + xanthine in the cytosol. guanine deaminase, encoded by UTI89_C3268.
- xanthine + H2O + NAD+ <=> urate + NADH + H+ in the cytosol. xanthine dehydrogenase iron-sulfur binding subunit, encoded by (UTI89_C3251) or (UTI89_C3253) or (UTI89_C3252) or (UTI89_C3260).
- L-serine => H2O + 2-aminoprop-2-enoate in the cytosol. L-serine dehydratase 1, encoded by (UTI89_C2010) or (UTI89_C3547) or (UTI89_C3168).
- 2-aminoprop-2-enoate => 2-iminopropanoate in the cytosol. RXN-15124, no gene assigned.
- 2-iminopropanoate + H2O => pyruvate + ammonium in the cytosol. RXN-15127, no gene assigned.
- 2 an oxidized ferredoxin [iron-sulfur] cluster + pyruvate + CoA <=> acetyl-CoA + CO2 + 2 a reduced ferredoxin [iron-sulfur] cluster + H+ in the cytosol. putative electron transport protein YccM, encoded by UTI89_C1055.
- hypoxanthine + H2O + NAD+ <=> 6,8-dihydroxypurine + NADH + H+ in the cytosol. xanthine dehydrogenase iron-sulfur binding subunit, encoded by (UTI89_C3251) or (UTI89_C3252) or (UTI89_C3253) or (UTI89_C3260).
- 6,8-dihydroxypurine + H2O + NAD+ => urate + NADH + H+ in the cytosol. xanthine dehydrogenase iron-sulfur binding subunit, encoded by (UTI89_C3251) or (UTI89_C3252) or (UTI89_C3253) or (UTI89_C3260).
- purine + H2O + NAD+ => 8-hydroxypurine + NADH + H+ in the cytosol. xanthine dehydrogenase iron-sulfur binding subunit, encoded by (UTI89_C3251) or (UTI89_C3252) or (UTI89_C3253) or (UTI89_C3260).
- formate + NAD+ <=> CO2 + NADH in the cytosol. FocA formate FNT transporter, encoded by (UTI89_C1692) or (UTI89_C1691) or (UTI89_C4479) or (UTI89_C1689) or (UTI89_C4480) or (UTI89_C0975) or (UTI89_C4482) or (UTI89_C4115) or (UTI89_C1042) or (UTI89_C1715).
- an N10-formyltetrahydrofolate + H2O => a tetrahydrofolate + formate + H+ in the cytosol. formyltetrahydrofolate deformylase, encoded by UTI89_C1428.
- L-serine + a tetrahydrofolate <=> a 5,10-methylenetetrahydrofolate + glycine + H2O in the cytosol. serine hydroxymethyltransferase, encoded by UTI89_C2870.
- a 5,10-methylenetetrahydrofolate + NADP+ <=> a 5,10-methenyltetrahydrofolate + NADPH in the cytosol. 5,10-methylene-tetrahydrofolate dehydrogenase; 5,10-methylene-tetrahydrofolate cyclohydrolase, encoded by UTI89_C0559.
- a 5,10-methenyltetrahydrofolate + H2O <=> an N10-formyltetrahydrofolate + H+ in the cytosol. 5,10-methylene-tetrahydrofolate dehydrogenase; 5,10-methylene-tetrahydrofolate cyclohydrolase, encoded by UTI89_C0559.

Genes: UTI89_C1692, UTI89_C1691, UTI89_C4479, UTI89_C1689, UTI89_C4480, UTI89_C0975, UTI89_C4482, UTI89_C4115, UTI89_C1042, UTI89_C1715, UTI89_C2579, UTI89_C3550, UTI89_C2052, UTI89_C1428, UTI89_C2870, UTI89_C3268, UTI89_C0559, UTI89_C2787, UTI89_C2782, UTI89_C2581, UTI89_C1055, UTI89_C2010, UTI89_C3547, UTI89_C3168, UTI89_C3251, UTI89_C3252, UTI89_C3253, UTI89_C3260